Cardiolipin Biosynthesis CL(i-12:0/i-20:0/a-21:0/i-22:0)[rac] (PW500808)

Organism: Homo sapiens
Category: Metabolic

Description
Cardiolipin (CL) is an important component of the inner mitochondrial membrane where it constitutes about 20% of the total lipid composition. It is essential for the optimal function of numerous enzymes that are involved in mitochondrial energy metabolism (Wikipedia). Cardiolipin biosynthesis occurs mainly in the mitochondria, but there also exists an alternative synthesis route for CDP-diacylglycerol that takes place in the endoplasmic reticulum. This second route may supplement this pathway. All membrane-localized enzymes are coloured dark green in the image. First, dihydroxyacetone phosphate (or glycerone phosphate) from glycolysis is used by the cytosolic enzyme glycerol-3-phosphate dehydrogenase [NAD(+)] to synthesize sn-glycerol 3-phosphate. Second, the mitochondrial outer membrane enzyme glycerol-3-phosphate acyltransferase esterifies an acyl-group to the sn-1 position of sn-glycerol 3-phosphate to form 1-acyl-sn-glycerol 3-phosphate (lysophosphatidic acid or LPA). Third, the enzyme 1-acyl-sn-glycerol-3-phosphate acyltransferase converts LPA into phosphatidic acid (PA or 1,2-diacyl-sn-glycerol 3-phosphate) by esterifying an acyl-group to the sn-2 position of the glycerol backbone. PA is then transferred to the inner mitochondrial membrane to continue cardiolipin synthesis. Fourth, magnesium-dependent phosphatidate cytidylyltransferase catalyzes the conversion of PA into CDP-diacylglycerol. Fifth, CDP-diacylglycerol--glycerol-3-phosphate 3-phosphatidyltransferase synthesizes phosphatidylglycerophosphate (PGP). Sixth, phosphatidylglycerophosphatase and protein-tyrosine phosphatase dephosphorylates PGP to form phosphatidylglycerol (PG). Last, cardiolipin synthase catalyzes the synthesis of cardiolipin by transferring a phosphatidyl group from a second CDP-diacylglycerol to PG. It requires a divalent metal cation cofactor.

Reactions among these elements
1. Dihydroxyacetone phosphate + NADH => Glycerol 3-phosphate + NAD; enzyme: Glycerol-3-phosphate dehydrogenase [NAD(+)], cytoplasmic (GPD1)
2. Isododecanoyl-CoA + Glycerol 3-phosphate => Coenzyme A + LysoPA(i-12:0/0:0); enzyme: Glycerol-3-phosphate acyltransferase (GPAM)
3. LysoPA(i-12:0/0:0) + Isoeicosanoyl-CoA => PA(i-12:0/i-20:0) + Coenzyme A; enzyme: 1-Acyl-sn-glycerol-3-phosphate acyltransferase epsilon (AGPAT5)
4. Cytidine triphosphate + PA(i-12:0/i-20:0) => Pyrophosphate + CDP-DG(i-12:0/i-20:0); enzyme: Phosphatidate cytidylyltransferase 2 (CDS2)
5. CDP-DG(i-12:0/i-20:0) + Glycerol 3-phosphate => PGP(i-12:0/i-20:0) + Cytidine monophosphate; enzyme: CDP-diacylglycerol--glycerol-3-phosphate 3-phosphatidyltransferase, mitochondrial (PGS1)

Proteins
Glycerol-3-phosphate dehydrogenase [NAD(+)], cytoplasmic (GPD1, P21695); 1-Acyl-sn-glycerol-3-phosphate acyltransferase epsilon (AGPAT5, Q9NUQ2); Phosphatidate cytidylyltransferase 2 (CDS2, O95674); CDP-diacylglycerol--glycerol-3-phosphate 3-phosphatidyltransferase, mitochondrial (PGS1, Q32NB8); Phosphatidylglycerophosphatase and protein-tyrosine phosphatase 1 (PTPMT1, Q8WUK0); Cardiolipin synthase (CRLS1, Q9UJA2); Glycerol-3-phosphate acyltransferase

Genes in the diagram
GPAM

Metabolites
CDP-DG(a-21:0/i-22:0); CDP-DG(i-12:0/i-20:0); Coenzyme A; Cytidine monophosphate; Cytidine triphosphate; Dihydroxyacetone phosphate; Glycerol 3-phosphate; Hydrogen Ion; Isododecanoyl-CoA; Isoeicosanoyl-CoA; LysoPA(i-12:0/0:0); NAD; NADH; PA(i-12:0/i-20:0); PG(16:0/16:0); PGP(i-12:0/i-20:0); Phosphate; Pyrophosphate; Water

References
PMID 16678169, PMID 21173190, PMID 22409430, PMID 16460752